One subsystem of SRR9206471.asm1 (Gibbons-Lab/2021_microbiome_course_data), a genome-scale metabolic model of an organism or community that the file does not name: 15 reactions and 19 genes.
The model file names no subsystems; reactions are grouped by the subsystem or pathway that their identifiers have in BiGG, VMH, KEGG or MetaCyc, so a group may be only a fragment of its pathway.

1. Aspartate kinase, EC 2.7.2.4
   L-Aspartate + ATP <-> 4-Phospho-L-aspartate + ADP  (cytosol)
   Genes: k141_110_44 or k141_28_12

2. Aspartate-semialdehyde dehydrogenase, EC 1.2.1.11
   L-Aspartate 4-semialdehyde + Nicotinamide adenine dinucleotide phosphate + Phosphate <-> 4-Phospho-L-aspartate + H+ + Nicotinamide adenine dinucleotide phosphate - reduced  (cytosol)
   Genes: k141_132_21

3. L-allo-threonine dehydrogenase, EC 1.1.1.381
   L-Allo-threonine + Nicotinamide adenine dinucleotide phosphate <-> L-2-Amino-3-oxobutanoate + H+ + Nicotinamide adenine dinucleotide phosphate - reduced  (cytosol)
   Genes: k141_107_39

4. Homoserine dehydrogenase (NADPH), EC 1.1.1.3
   L-Homoserine + Nicotinamide adenine dinucleotide phosphate <-> L-Aspartate 4-semialdehyde + H+ + Nicotinamide adenine dinucleotide phosphate - reduced  (cytosol)
   Genes: k141_28_12

5. Dihydrodipicolinate synthase
   L-Aspartate 4-semialdehyde + Pyruvate -> 2,3-Dihydrodipicolinate + 2 H2O + H+  (cytosol)
   Genes: k141_98_40

6. Dihydrodipicolinate reductase (NADPH), EC 1.3.1.26
   2,3-Dihydrodipicolinate + H+ + Nicotinamide adenine dinucleotide phosphate - reduced -> Nicotinamide adenine dinucleotide phosphate + 2,3,4,5-Tetrahydrodipicolinate  (cytosol)
   Genes: k141_37_41

7. Tetrahydrodipicolinate succinylase, EC 2.3.1.117
   H2O + Succinyl-CoA + 2,3,4,5-Tetrahydrodipicolinate -> Coenzyme A + N-Succinyl-2-L-amino-6-oxoheptanedioate  (cytosol)
   Genes: k141_153_69

8. Succinyldiaminopimelate transaminase, EC 2.6.1.17
   2-Oxoglutarate + N-Succinyl-LL-2,6-diaminoheptanedioate <-> L-Glutamate + N-Succinyl-2-L-amino-6-oxoheptanedioate  (cytosol)
   Genes: k141_135_10 or k141_149_48 or k141_15_13 or k141_28_23

9. Succinyl-diaminopimelate desuccinylase, EC 3.5.1.18
   H2O + N-Succinyl-LL-2,6-diaminoheptanedioate -> LL-2,6-Diaminoheptanedioate + Succinate  (cytosol)
   Genes: k141_103_43 or k141_27_135

10. Diaminopimelate epimerase, EC 5.1.1.7
   LL-2,6-Diaminoheptanedioate <-> Meso-2,6-Diaminoheptanedioate  (cytosol)
   Genes: k141_153_46

11. Diaminopimelate decarboxylase, EC 4.1.1.20
   Meso-2,6-Diaminoheptanedioate + H+ -> CO2 + L-Lysine  (cytosol)
   Genes: k141_110_43

12. Lysine decarboxylase, EC 4.1.1.18
   H+ + L-Lysine -> 1,5-Diaminopentane + CO2  (cytosol)
   Genes: k141_72_8

13. L-allo-Threonine Aldolase
   L-Allo-threonine -> Acetaldehyde + Glycine  (cytosol)
   Genes: k141_108_57 or k141_158_30

14. Threonine synthase, EC 4.2.3.1
   H2O + O-Phospho-L-homoserine -> Phosphate + L-Threonine  (cytosol)
   Genes: k141_28_10

15. Threonine aldolase, EC 4.1.2.48, 4.1.2.5
   L-Threonine -> Acetaldehyde + Glycine  (cytosol)
   Genes: k141_108_57 or k141_158_30

Genes: k141_132_21, k141_110_44, k141_28_12, k141_107_39, k141_110_43, k141_153_46, k141_37_41, k141_98_40, k141_72_8, k141_103_43, k141_27_135, k141_135_10, k141_149_48, k141_15_13, k141_28_23, k141_153_69, k141_108_57, k141_158_30, k141_28_10

Subsystem: Threonine and Lysine Metabolism